1653434.0 (lanl/friendlyNets): biotin biosynthesis I
Organism: Sellimonas intestinalis
9 reactions and 4 genes.
The model file names no subsystems; reactions are grouped by the subsystem or pathway that their identifiers have in BiGG, VMH, KEGG or MetaCyc, so a group may be only a fragment of its pathway.

1. rxn41452_c0, EC 2.1.1.197
   S-Adenosyl-L-methionine + Malonyl-acyl-carrierprotein- → S-Adenosyl-homocysteine + Malonyl-acp-methyl-ester  (cytosol)

2. 3-oxo-glutaryl-[acp] methyl ester synthase
   Malonyl-acp-methyl-ester + Malonyl-acyl-carrierprotein- ⇌ CO2 + ACP + 3-Ketoglutaryl-ACP-methyl-ester  (cytosol)
   Genes: UOX63539.1

3. 3-oxo-glutaryl-[acp] methyl ester reductase, EC 1.1.1.100
   3-Ketoglutaryl-ACP-methyl-ester + NADPH + H+ ⇌ 3-Hydroxyglutaryl-ACP-methyl-ester + NADP  (cytosol)
   Genes: UOX63538.1

4. RXN-11477, EC 4.2.1.59
   3-Hydroxyglutaryl-ACP-methyl-ester → Enoylglutaryl-ACP-methyl-esters + H2O  (cytosol)
   Genes: UOX63541.1

5. RXN-11478, EC 1.3.1.10
   NADPH + H+ + Enoylglutaryl-ACP-methyl-esters → Glutaryl-ACP-methyl-esters + NADP  (cytosol)

6. RXN-11479, EC 2.3.1.41
   Malonyl-acyl-carrierprotein- + Glutaryl-ACP-methyl-esters → CO2 + ACP + 3-Ketopimeloyl-ACP-methyl-esters  (cytosol)

7. 3-oxo-pimeloyl-[acp] methyl ester reductase, EC 1.1.1.100
   3-Ketopimeloyl-ACP-methyl-esters + NADPH + H+ ⇌ NADP + 3-hydroxypimeloyl-ACP-methyl-esters  (cytosol)
   Genes: UOX63538.1 or UOX61739.1

8. RXN-11481, EC 4.2.1.59
   3-hydroxypimeloyl-ACP-methyl-esters → Enoylpimeloyl-ACP-methyl-esters + H2O  (cytosol)
   Genes: UOX63541.1

9. RXN-11482, EC 1.3.1.10
   NADPH + H+ + Enoylpimeloyl-ACP-methyl-esters → NADP + O-[S-(6-methoxycarbonylhexanoyl)pantetheine-4'-phosphoryl]-L-serine(1-) residue  (cytosol)

Genes: UOX63538.1, UOX63541.1, UOX63539.1, UOX61739.1